AGORA2 Acinetobacter baumannii NIPH 24: Pentose and glucuronate interconversions
Organism: Acinetobacter baumannii NIPH 24
4 reactions and 6 genes.

- 2,5-Dioxopentanoate + H2O + NADP+ <-> 2-Oxoglutarate + 2 H+ + NADPH in the cytosol. 2,5-dioxopentanoate:NADP+ 5-oxidoreductase (EC 1.2.1.3, 1.2.1.26), encoded by F996_RS16485 or F996_RS13800 or F996_RS13505.
- D-ribulose 5-phosphate(2-) <-> D-Arabinose 5-phosphate in the cytosol. arabinose-5-phosphate isomerase (EC 5.3.1.13), encoded by F996_RS16970.
- L-Ribulose 5-phosphate <-> L-Xylulose 5-phosphate in the cytosol. L-ribulose-5-phosphate 3-epimerase (EC 5.1.3.22, 5.-.-.-), encoded by 1217646.3.2931_38.peg.
- D-Xylonate -> 2-Dehydro-3-deoxy-D-xylonate + H2O in the cytosol. D-Xylonate hydro-lyase (EC 4.2.1.82), encoded by F996_RS13805.

Genes: F996_RS16485, F996_RS13800, F996_RS13505, F996_RS16970, 1217646.3.2931_38.peg, F996_RS13805